One subsystem of GCA_010120595.1 (dienerlab/2026_strain_course), a genome-scale metabolic model of an organism or community that the file does not name: 6 reactions and 1 gene.

1. L-Glutamate 5-semialdehyde:NAD+ oxidoreductase, EC 1.2.1.88
   H2O + NAD + L-Glutamate5-semialdehyde → 2 H+ + NADH + L-Glutamate  (cytosol)
   Genes: CP038020_1_1807
   KEGG R00245; MetaNetX MNXR103352

2. (S)-1-pyrroline-5-carboxylate:NAD+ oxidoreductase, EC 1.2.1.88
   2 H2O + NAD + 1-Pyrroline-5-carboxylate → H+ + NADH + L-Glutamate  (cytosol)
   Genes: CP038020_1_1807
   KEGG R00707; MetaNetX MNXR102301

3. (S)-1-pyrroline-5-carboxylate:NADP+ oxidoreductase, EC 1.2.1.88
   2 H2O + NADP + 1-Pyrroline-5-carboxylate → H+ + NADPH + L-Glutamate  (cytosol)
   Genes: CP038020_1_1807
   KEGG R00708; MetaNetX MNXR106651

4. L-1-Pyrroline-3-hydroxy-5-carboxylate:NAD+ oxidoreductase, EC 1.2.1.88
   2 H2O + NAD + 3-Hydroxy-L-1-pyrroline-5-carboxylate ⇌ H+ + NADH + 4-Hydroxy-L-glutamate  (cytosol)
   Genes: CP038020_1_1807

5. L-1-Pyrroline-3-hydroxy-5-carboxylate:NADP+ oxidoreductase, EC 1.2.1.88
   2 H2O + NADP + 3-Hydroxy-L-1-pyrroline-5-carboxylate ⇌ H+ + NADPH + 4-Hydroxy-L-glutamate  (cytosol)
   Genes: CP038020_1_1807

6. L-erythro-4-Hydroxyglutamate:NAD+ oxidoreductase, EC 1.2.1.88
   2 H+ + NADH + 4-Hydroxy-L-glutamate ⇌ H2O + NAD + L-4-Hydroxyglutamatesemialdehyde  (cytosol)
   Genes: CP038020_1_1807

Subsystem: L-proline degradation I